One subsystem of output_orthofinder_from_IAI1 (PaulineGHG/aucomana), a genome-scale metabolic model of an organism or community that the file does not name: 4 reactions and 4 genes.

1. phospho-N-acetylmuramoyl-pentapeptide transferase
   UDP-N-acetyl-α-D-muramoyl-L-alanyl-γ-D-glutamyl-L-lysyl-D-alanine + di-trans,octa-cis-undecaprenyl phosphate -> undecaprenyl-diphospho-N-acetylmuramoyl-L-alanyl-γ-D-glutamyl-L-lysyl- D-alanine + UMP  (cytosol)
   Genes: EC042_0088

2. N-acetylglucosaminyl transferase
   undecaprenyl-diphospho-N-acetylmuramoyl-L-alanyl-γ-D-glutamyl-L-lysyl- D-alanine + UDP-N-acetyl-α-D-glucosamine -> H+ + ditrans,octacis-undecaprenyldiphospho-N-acetyl-(N-acetylglucosaminyl)muramoyl-L-alanyl-γ-D-glutamyl-L-lysyl-D-alanine + UDP  (cytosol)
   Genes: EC042_0091

3. fused glycosyl transferase; transpeptidase
   2 ditrans,octacis-undecaprenyldiphospho-N-acetyl-(N-acetylglucosaminyl)muramoyl-L-alanyl-γ-D-isoglutaminyl-N-(β-D-asparaginyl)-L-lysyl-D-alanine -> di-trans,octa-cis-undecaprenyl diphosphate + H+ + a peptidoglycan dimer (E. faecium, tetrapeptide)  (cytosol)
   Genes: (EC042_0149) or (EC042_3498)

4. fused glycosyl transferase; transpeptidase
   a peptidoglycan with (L-alanyl-γ-D-glutamyl-L-lysyl-D-alanyl-D-alanine) pentapeptide + ditrans,octacis-undecaprenyldiphospho-N-acetyl-(N-acetyl-β-D-glucosaminyl)muramoyl-L-alanyl-γ-D-glutamyl-L-lysyl-D-alanyl-D-alanine -> di-trans,octa-cis-undecaprenyl diphosphate + a peptidoglycan with (L-alanyl-γ-D-glutamyl-L-lysyl-D-alanyl-D-alanine) pentapeptide  (cytosol)
   Genes: (EC042_0149) or (EC042_3498)

Subsystem: peptidoglycan biosynthesis V (beta-lactam resistance)